One subsystem of Generated by homology with MetaCyc database (JunGeng/Microbiota-D3), a genome-scale metabolic model of Ruminococcus champanellensis 18P13 = JCM 17042: 3 reactions and 3 genes.

1. glucokinase;alpha-D-glucopyranose 6-kinase;ATP:D-glucose 6-phosphotransferase;hexokinase, EC 2.7.1.1, 2.7.1.2
   ATP + D-Glucose → ADP + D-glucose-6-phosphate + H+  (system)
   Genes: RUM_RS01540

2. phosphoglucomutase;alpha-phosphoglucomutase, EC 5.4.2.2
   alpha-D-glucopyranose 1-phosphate ⇌ D-glucose-6-phosphate  (system)
   Genes: RUM_RS00275

3. amylomaltase;maltotriose alpha-1,4-glucanotransferase;maltotriose 4-alpha-glucanotransferase;maltotriose alpha-1,4-D-glucanotransferase, EC 2.4.1.25
   D-Glucose + maltotetraose ⇌ Maltose + maltotriose  (system)
   Genes: WP_041326421.1

Genes: RUM_RS01540, WP_041326421.1, RUM_RS00275

Subsystem: glycogen degradation I